# Phenylalanine, tyrosine and tryptophan biosynthesis - Brucella melitensis ATCC 23457
KEGG pathway bmi00400
Organism: Brucella melitensis ATCC 23457 (Prokaryotes > Bacteria > Alphaproteobacteria > Brucella)
The steps and any description are KEGG's general ones. This genome's genes are matched to them by orthology.
Class: Metabolism > Amino acid metabolism

## Shikimate pathway, phosphoenolpyruvate + erythrose-4P => chorismate (module M00022, complete in this genome)
(1) Phosphoenolpyruvate + D-Erythrose 4-phosphate => 2-Dehydro-3-deoxy-D-arabino-heptonate 7-phosphate. Phosphoenolpyruvate + D-Erythrose 4-phosphate + H2O <=> 2-Dehydro-3-deoxy-D-arabino-heptonate 7-phosphate + Orthophosphate (R01826, EC 2.5.1.54). Catalysed by 3-deoxy-7-phosphoheptulonate synthase: BMEA_A1054.
(2) 2-Dehydro-3-deoxy-D-arabino-heptonate 7-phosphate => 3-Dehydroquinate. 2-Dehydro-3-deoxy-D-arabino-heptonate 7-phosphate <=> 3-Dehydroquinate + Orthophosphate (R03083, EC 4.2.3.4). Catalysed by 3-dehydroquinate synthase: aroB (BMEA_A2088).
(3) 3-Dehydroquinate <=> 3-Dehydroshikimate. 3-Dehydroquinate <=> 3-Dehydroshikimate + H2O (R03084, EC 4.2.1.10). Catalysed by 3-dehydroquinate dehydratase II: aroQ (BMEA_A0947).
(4) 3-Dehydroshikimate <=> Shikimate. Shikimate + NADP+ <=> 3-Dehydroshikimate + NADPH + H+ (R02413, EC 1.1.1.25). Catalysed by shikimate dehydrogenase: aroE (BMEA_A2131).
(5) Shikimate => Shikimate 3-phosphate. ATP + Shikimate <=> ADP + Shikimate 3-phosphate (R02412, EC 2.7.1.71). Catalysed by shikimate kinase: BMEA_A2089.
(6) Shikimate 3-phosphate <=> 5-O-(1-Carboxyvinyl)-3-phosphoshikimate. Phosphoenolpyruvate + Shikimate 3-phosphate <=> Orthophosphate + 5-O-(1-Carboxyvinyl)-3-phosphoshikimate (R03460, EC 2.5.1.19). Catalysed by 3-phosphoshikimate 1-carboxyvinyltransferase: aroA (BMEA_A0026).
(7) 5-O-(1-Carboxyvinyl)-3-phosphoshikimate => Chorismate. 5-O-(1-Carboxyvinyl)-3-phosphoshikimate <=> Chorismate + Orthophosphate (R01714, EC 4.2.3.5). Catalysed by chorismate synthase: aroC (BMEA_A0461).

## Tryptophan biosynthesis, chorismate => tryptophan (module M00023, complete in this genome)
(1) Chorismate => Anthranilate. Chorismate + Ammonia <=> Anthranilate + Pyruvate + H2O (R00985, EC 4.1.3.27). Catalysed by anthranilate synthase: BMEA_A1624. Alternatively: Chorismate + L-Glutamine <=> Anthranilate + Pyruvate + L-Glutamate (R00986, EC 4.1.3.27). Catalysed by anthranilate synthase: BMEA_A1624.
(2) Anthranilate <=> N-(5-Phospho-D-ribosyl)anthranilate. N-(5-Phospho-D-ribosyl)anthranilate + Diphosphate <=> Anthranilate + 5-Phospho-alpha-D-ribose 1-diphosphate (R01073, EC 2.4.2.18). Catalysed by anthranilate phosphoribosyltransferase: trpD (BMEA_A1184).
(3) N-(5-Phospho-D-ribosyl)anthranilate <=> 1-(2-Carboxyphenylamino)-1-deoxy-D-ribulose 5-phosphate (R03509, EC 5.3.1.24). Catalysed by phosphoribosylanthranilate isomerase: BMEA_A2171.
(4) 1-(2-Carboxyphenylamino)-1-deoxy-D-ribulose 5-phosphate <=> Indoleglycerol phosphate. 1-(2-Carboxyphenylamino)-1-deoxy-D-ribulose 5-phosphate <=> Indoleglycerol phosphate + CO2 + H2O (R03508, EC 4.1.1.48). Catalysed by indole-3-glycerol phosphate synthase: BMEA_A1185.
(5) Indoleglycerol phosphate <=> L-Tryptophan. L-Serine + Indoleglycerol phosphate <=> L-Tryptophan + D-Glyceraldehyde 3-phosphate + H2O (R02722, EC 4.2.1.20). Catalysed by tryptophan synthase alpha chain: trpA (BMEA_A2168); tryptophan synthase beta chain: trpB (BMEA_A2170).

## Phenylalanine biosynthesis, chorismate => phenylpyruvate => phenylalanine (module M00024, partly present)
(1) Chorismate <=> Prephenate (R01715, EC 5.4.99.5). Catalysed by chorismate mutase: BMEA_A1875.
(2) Prephenate => Phenylpyruvate. Prephenate <=> Phenylpyruvate + H2O + CO2 (R01373, EC 4.2.1.51). Catalysed by prephenate dehydratase: BMEA_A0039.
(3) Phenylpyruvate <=> L-Phenylalanine. L-Phenylalanine + 2-Oxoglutarate <=> Phenylpyruvate + L-Glutamate (R00694, EC 2.6.1.1, 2.6.1.9). Catalysed by aspartate aminotransferase: BMEA_A1547; histidinol-phosphate aminotransferase: BMEA_A0673, hisC (BMEA_A2044).

## Further reactions
  Prephenate <=> 3-(4-Hydroxyphenyl)pyruvate. Prephenate + NAD+ <=> 3-(4-Hydroxyphenyl)pyruvate + CO2 + NADH + H+ (R01728, EC 1.3.1.12). Catalysed by cyclohexadieny/prephenate dehydrogenase: BMEA_A2045.
  3-(4-Hydroxyphenyl)pyruvate <=> L-Tyrosine. L-Tyrosine + 2-Oxoglutarate <=> 3-(4-Hydroxyphenyl)pyruvate + L-Glutamate (R00734, EC 2.6.1.1, 2.6.1.9). Catalysed by aspartate aminotransferase: BMEA_A1547; histidinol-phosphate aminotransferase: BMEA_A0673, hisC.
  L-Arogenate => L-Tyrosine. L-Arogenate + NAD+ <=> L-Tyrosine + CO2 + NADH + H+ (R00732, EC 1.3.1.43). Catalysed by cyclohexadieny/prephenate dehydrogenase: BMEA_A2045.
  L-Arogenate => L-Phenylalanine. L-Arogenate <=> L-Phenylalanine + H2O + CO2 (R00691, EC 4.2.1.51). Catalysed by prephenate dehydratase: BMEA_A0039.
  Indoleglycerol phosphate <=> Indole. Indoleglycerol phosphate <=> Indole + D-Glyceraldehyde 3-phosphate (R02340, EC 4.2.1.20). Catalysed by tryptophan synthase alpha chain: trpA; tryptophan synthase beta chain: trpB.
  Indole => L-Tryptophan. L-Serine + Indole <=> L-Tryptophan + H2O (R00674, EC 4.2.1.20). Catalysed by tryptophan synthase alpha chain: trpA; tryptophan synthase beta chain: trpB.

## Modules complete in this genome
  Shikimate pathway, phosphoenolpyruvate + erythrose-4P => chorismate (M00022)
  Tryptophan biosynthesis, chorismate => tryptophan (M00023)
